One subsystem of Lactobacillus plantarum strain RI-208 (Tjmoutinho/Lactobacillus), a genome-scale metabolic model of Lactiplantibacillus plantarum: 7 reactions and 4 genes.
The model file names no subsystems; reactions are grouped by the subsystem or pathway that their identifiers have in BiGG, VMH, KEGG or MetaCyc, so a group may be only a fragment of its pathway.

1. N6-Acetyl-LL-2,6-diaminoheptanedioate amidohydrolase, EC 3.5.1.47
   H2O + N-acetyl-LL-2,6-diaminopimelate <-> Acetate + LL-2,6-Diaminopimelate  (cytosol)
   Genes: 1590_._364_._peg_._2501

2. LL-2,6-Diaminoheptanedioate 2-epimerase, EC 5.1.1.7
   LL-2,6-Diaminopimelate <-> meso-2,6-Diaminopimelate  (cytosol)
   Genes: 1590_._364_._peg_._2336

3. meso-2,6-diaminoheptanedioate carboxy-lyase (L-lysine-forming), EC 4.1.1.20
   H+ + meso-2,6-Diaminopimelate <-> CO2 + L-Lysine  (cytosol)
   Genes: 1590_._364_._peg_._1442

4. UDP-N-acetylmuramoyl-L-alanyl-D-glutamate:(L)-meso-2,6-diaminoheptanedioate gamma-ligase (ADP-forming), EC 6.3.2.13
   ATP + meso-2,6-Diaminopimelate + UDP-N-acetylmuramoyl-L-alanyl-D-glutamate -> ADP + Phosphate + H+ + UDP-N-acetylmuramoyl-L-alanyl-D-gamma-glutamyl-meso-2-6-diaminopimelate  (cytosol)

5. UDP-N-acetylmuramoyl-L-alanyl-D-glutamyl-meso-2,6-diaminoheptanedioate:D-alanyl-D-alanine ligase(ADP-forming), EC 6.3.2.10, 6.3.2.15
   ATP + Ala-Ala + UDP-N-acetylmuramoyl-L-alanyl-D-gamma-glutamyl-meso-2-6-diaminopimelate -> ADP + Phosphate + H+ + UDP-N-acetylmuramoyl-L-alanyl-D-glutamyl-6-carboxy-L-lysyl-D-alanyl- D-alanine  (cytosol)

6. rxn03012, EC 3.5.99.-
   L-2-Amino-6-oxopimelate -> H2O + H+ + tetrahydrodipicolinate  (cytosol)

7. Acetyl-CoA:L-2,3,4,5-tetrahydrodipicolinate N2-acetyltransferase, EC 2.3.1.89
   H2O + Acetyl-CoA + tetrahydrodipicolinate <-> CoA + L-2-Acetamido-6-oxopimelate  (cytosol)
   Genes: 1590_._364_._peg_._2502

Genes: 1590_._364_._peg_._2502, 1590_._364_._peg_._2336, 1590_._364_._peg_._2501, 1590_._364_._peg_._1442

Subsystem: Lysine biosynthesis